AC (cumbof/muODE): ethylbenzene degradation (anaerobic)
Organism: an organism or community that the file does not name
19 reactions and 1 gene.

- CoA + 3-Oxoadipyl-CoA → Acetyl-CoA + Succinyl-CoA in the cytosol. Succinyl-CoA:acetyl-CoA C-acyltransferase (EC 2.3.1.16, 2.3.1.9), encoded by CP102254_1_2108. KEGG R00829; MetaNetX MNXR94967.
- Acetyl-CoA + Propionyl-CoA ⇌ CoA + 2-Methylacetoacetyl-CoA in the cytosol. acetyl-CoA:propanoyl-CoA 2-C-acetyltransferase (EC 2.3.1.16, 2.3.1.9), encoded by CP102254_1_2108. KEGG R00927; MetaNetX MNXR95195.
- Acetyl-CoA + Butyryl-CoA ⇌ CoA + 3-Oxohexanoyl-CoA in the cytosol. butanoyl-CoA:acetyl-CoA C-butanoyltransferase (EC 2.3.1.16, 2.3.1.9), encoded by CP102254_1_2108. KEGG R01177; MetaNetX MNXR95196.
- Acetyl-CoA + Octanoyl-CoA ⇌ CoA + 3-Oxodecanoyl-CoA in the cytosol. Octanoyl-CoA:acetyl-CoA C-acyltransferase (EC 2.3.1.16, 2.3.1.9), encoded by CP102254_1_2108. KEGG R03778; MetaNetX MNXR95198.
- Acetyl-CoA + Myristoyl-CoA ⇌ CoA + 3-Oxopalmitoyl-CoA in the cytosol. myristoyl-CoA:acetylCoA C-myristoyltransferase (EC 2.3.1.16, 2.3.1.9), encoded by CP102254_1_2108. KEGG R03991; MetaNetX MNXR95203.
- Acetyl-CoA + Decanoyl-CoA ⇌ CoA + 3-Oxododecanoyl-CoA in the cytosol. Decanoyl-CoA:acetyl-CoA C-acyltransferase (EC 2.3.1.16, 2.3.1.9), encoded by CP102254_1_2108. KEGG R04742; MetaNetX MNXR95200.
- Acetyl-CoA + Hexanoyl-CoA ⇌ CoA + 3-Oxooctanoyl-CoA in the cytosol. Hexanoyl-CoA:acetyl-CoA C-acyltransferase (EC 2.3.1.16, 2.3.1.9), encoded by CP102254_1_2108. KEGG R04747; MetaNetX MNXR109092.
- CoA + Benzoyl acetyl-CoA ⇌ H+ + Acetyl-CoA + Benzoyl-CoA in the cytosol. rxn03796 (EC 2.3.1.16, 2.3.1.9), encoded by CP102254_1_2108. KEGG R05506; MetaNetX MNXR109642.
- Acetyl-CoA + Acyl-CoA ⇌ CoA + 3-Oxoacyl-CoA in the cytosol. Acyl-CoA:acetyl-CoA C-acyltransferase (EC 2.3.1.16, 2.3.1.9), encoded by CP102254_1_2108. KEGG R00391; MetaNetX MNXR100928.
- Acetyl-CoA + Lauroyl-CoA ⇌ CoA + 3-Oxotetradecanoyl-CoA in the cytosol. Lauroyl-CoA:acetyl-CoA C-acyltransferase (EC 2.3.1.16, 2.3.1.9), encoded by CP102254_1_2108. KEGG R03858; MetaNetX MNXR95201.
- Acetyl-CoA + OPC6-CoA ⇌ CoA + 3-Oxo-OPC8-CoA in the cytosol. rxn07681 (EC 2.3.1.16, 2.3.1.9), encoded by CP102254_1_2108. KEGG R07891; MetaNetX MNXR111474.
- Acetyl-CoA + OPC4-CoA ⇌ CoA + 3-Oxo-OPC6-CoA in the cytosol. rxn07685 (EC 2.3.1.16, 2.3.1.9), encoded by CP102254_1_2108. KEGG R07895; MetaNetX MNXR111478.
- Acetyl-CoA + (+)-7-Isojasmonic acid CoA ⇌ CoA + 3-Oxo-OPC4-CoA in the cytosol. rxn07689 (EC 2.3.1.16, 2.3.1.9), encoded by CP102254_1_2108. KEGG R07899; MetaNetX MNXR111482.
- Acetyl-CoA + (4Z,7Z,10Z,13Z,16Z,19Z)-Docosahexaenoyl-CoA ⇌ CoA + (6Z,9Z,12Z,15Z,18Z,21Z)-3-Oxotetracosahexa-6,9,12,15,18,21-enoyl-CoA in the cytosol. rxn07727 (EC 2.3.1.16, 2.3.1.9), encoded by CP102254_1_2108. KEGG R07937; MetaNetX MNXR111520.
- Acetyl-CoA + (4Z,7Z,10Z,13Z,16Z)-Docosapentaenoyl-CoA ⇌ CoA + (6Z,9Z,12Z,15Z,18Z)-3-Oxotetracosapenta-6,9,12,15,18-enoyl-CoA in the cytosol. rxn07743 (EC 2.3.1.16, 2.3.1.9), encoded by CP102254_1_2108. KEGG R07953; MetaNetX MNXR111536.
- CoA + 7-Methyl-3-oxo-6-octenoyl-CoA ⇌ Acetyl-CoA + 5-Methylhex-4-enoyl-CoA in the cytosol. 7-methyl-3-oxo-6-octenoyl-CoA:acetyl-CoA C-acyltransferase (EC 2.3.1.16, 2.3.1.9), encoded by CP102254_1_2108. KEGG R08091; MetaNetX MNXR111670.
- CoA + 5-Methyl-3-oxo-4-hexenoyl-CoA ⇌ H+ + Acetyl-CoA + Dimethylacryloyl-CoA in the cytosol. 3-methylcrotonyl-CoA:acetyl-CoA C-acyltransferase (EC 2.3.1.16, 2.3.1.9), encoded by CP102254_1_2108. KEGG R08095; MetaNetX MNXR111674.
- CoA + 3alpha,7alpha-Dihydroxy-5beta-24-oxocholestanoyl-CoA → Propionyl-CoA + Chenodeoxyglycocholoyl-CoA in the cytosol. acetyl-CoA C-acyltransferase, putative / 3-ketoacyl-CoA thiolase, putative (EC 2.3.1.16, 2.3.1.9), encoded by CP102254_1_2108.
- CoA + 3-Oxostearoyl-CoA → H+ + Acetyl-CoA + Palmitoyl-CoA in the cytosol. 3-ketoacyl-CoA thiolase (EC 2.3.1.16, 2.3.1.9), encoded by CP102254_1_2108.